Urea cycle in Leptotrichia goodfellowii DSM 19756
Subsystem of AGORA2 Leptotrichia goodfellowii DSM 19756, a genome-scale metabolic model of Leptotrichia goodfellowii DSM 19756, version 2.01. It holds 3 reactions and 3 genes.
Reactions are grouped by the subsystem they have in other AGORA2 strains.

reaction | equation | compartment | EC | gene rule | PMID
Acetylornithine deacetylase, reversible | N(2)-acetyl-L-ornithine + H2O <=> Acetate + Ornithine | cytoplasm | 3.5.1.14, 3.5.1.16 | LEPGO_RS0102950 | -
ornithine carbamoyltransferase | Carbamoyl phosphate + Ornithine <=> L-citrulline + H+ + phosphate | cytoplasm | 2.1.3.3 | LEPGO_RS0106625 or LEPGO_RS0102940 | -
L-Glutamate 5-Semialdehyde Dehydratase (Spontaneous) | L-Glutamate 5-semialdehyde => 1-Pyrroline-5-carboxylate + H2O + H+ | cytoplasm | - | - | -

Genes: LEPGO_RS0102950, LEPGO_RS0106625, LEPGO_RS0102940